Acylglycerides metabolism in Homo sapiens
Subsystem of blankName (kaist-sbml/BtaSBML2964), a genome-scale metabolic model of Homo sapiens. It holds 21 reactions and 38 genes.

- chylomicron => chylomicron remnant + 77243 TAG-chylomicron pool in the extracellular. MAR00001 (EC 3.1.1.34, 3.1.1.23), encoded by MGLL or ABHD12 or SDC1 or HSPG2 or ABHD6 or LPL or GPIHBP1. PMID 3942763, 1279089, 5057882, 8728311, 16200213.
- H2O + TAG-chylomicron pool => 1,2-diacylglycerol-chylomicron pool + fatty acid-chylomicron pool in the extracellular. triacylglycerol acylhydrolase (EC 3.1.1.34), encoded by LPL. KEGG R02250.
- 1,2-diacylglycerol-chylomicron pool + H2O => 1-acylglycerol-chylomicron pool + fatty acid-chylomicron pool in the extracellular. 1,2-diacyl-sn-glycerol acylhydrolase (EC 3.1.1.3), encoded by PNPLA4 or LIPE or PNPLA3 or LIPG or AADAC or DAGLA or DAGLB or LIPC or CEL or PNLIP or PNPLA2 or LIPF or PNLIPRP1 or PNLIPRP3 or PNLIPRP2. PMID 11040182, 1379598, 11812220, 15224187. KEGG R02687.
- 1-acylglycerol-chylomicron pool + H2O => glycerol + fatty acid-chylomicron pool in the cytosol. 1-acylglycerol acylhydrolase (EC 3.1.1.23), encoded by MGLL or ABHD12 or ABHD6. PMID 2318975, 15272052, 8526865, 889853, 9341166. KEGG R01351.
- FAD + sn-glycerol-3-phosphate => DHAP + FADH2 in the mitochondria. sn-Glycerol-3-phosphate:(acceptor) 2-oxidoreductase (EC 1.1.5.3), encoded by GPD2. PMID 7821823, 8687421, 8163052. KEGG R00848; MetaNetX MNXR99875.
- 1,2-diacylglycerol-LD-PI pool + H2O => 1-acylglycerol-LD-PI pool + H+ + fatty acid pool in the cytosol. 1,2-diacyl-sn-glycerol acylhydrolase (EC 3.1.1.3), encoded by PNPLA4 or LIPE or PNPLA3 or LIPG or AADAC or DAGLA or DAGLB or LIPC or CEL or PNLIP or PNPLA2 or LIPF or PNLIPRP1 or PNLIPRP3 or PNLIPRP2. PMID 11812220, 15224187. KEGG R02687.
- 1-acylglycerol-LD-PI pool + H2O => glycerol + H+ + fatty acid pool in the cytosol. 1-acylglycerol acylhydrolase (EC 3.1.1.23), encoded by MGLL or ABHD12 or ABHD6. PMID 15272052, 8526865, 889853, 9341166. KEGG R01351.
- 1,2-diacylglycerol-LD-PC pool + H2O => 1-acylglycerol-LD-PC pool + H+ + fatty acid pool in the cytosol. 1,2-diacyl-sn-glycerol acylhydrolase (EC 3.1.1.3), encoded by PNPLA4 or LIPE or PNPLA3 or LIPG or AADAC or DAGLA or DAGLB or LIPC or CEL or PNLIP or PNPLA2 or LIPF or PNLIPRP1 or PNLIPRP3 or PNLIPRP2. PMID 11812220, 15224187. KEGG R02687.
- 1-acylglycerol-LD-PC pool + H2O => glycerol + H+ + fatty acid pool in the cytosol. 1-acylglycerol acylhydrolase (EC 3.1.1.23), encoded by MGLL or ABHD12 or ABHD6. PMID 15272052, 8526865, 889853, 9341166. KEGG R01351.
- 1,2-diacylglycerol-LD-PE pool + H2O => 1-acylglycerol-LD-PE pool + H+ + fatty acid pool in the cytosol. 1,2-diacyl-sn-glycerol acylhydrolase (EC 3.1.1.3), encoded by PNPLA4 or LIPE or PNPLA3 or LIPG or AADAC or DAGLA or DAGLB or LIPC or CEL or PNLIP or PNPLA2 or LIPF or PNLIPRP1 or PNLIPRP3 or PNLIPRP2. PMID 11812220, 15224187. KEGG R02687.
- 1-acylglycerol-LD-PE pool + H2O => glycerol + H+ + fatty acid pool in the cytosol. 1-acylglycerol acylhydrolase (EC 3.1.1.23), encoded by MGLL or ABHD12 or ABHD6. PMID 15272052, 8526865, 889853, 9341166. KEGG R01351.
- 1,2-diacylglycerol-LD-PS pool + H2O => 1-acylglycerol-LD-PS pool + H+ + fatty acid pool in the cytosol. 1,2-diacyl-sn-glycerol acylhydrolase (EC 3.1.1.3), encoded by PNPLA4 or LIPE or PNPLA3 or LIPG or AADAC or DAGLA or DAGLB or LIPC or CEL or PNLIP or PNPLA2 or LIPF or PNLIPRP1 or PNLIPRP3 or PNLIPRP2. PMID 11812220, 15224187. KEGG R02687.
- 1-acylglycerol-LD-PS pool + H2O => glycerol + H+ + fatty acid pool in the cytosol. 1-acylglycerol acylhydrolase (EC 3.1.1.23), encoded by MGLL or ABHD12 or ABHD6. PMID 15272052, 8526865, 889853, 9341166. KEGG R01351.
- 1,2-diacylglycerol-LD-SM pool + H2O => 1-acylglycerol-LD-SM pool + H+ + fatty acid pool in the cytosol. 1,2-diacyl-sn-glycerol acylhydrolase (EC 3.1.1.3), encoded by PNPLA4 or LIPE or PNPLA3 or LIPG or AADAC or DAGLA or DAGLB or LIPC or CEL or PNLIP or PNPLA2 or LIPF or PNLIPRP1 or PNLIPRP3 or PNLIPRP2. PMID 11812220, 15224187. KEGG R02687.
- 1-acylglycerol-LD-SM pool + H2O => glycerol + H+ + fatty acid pool in the cytosol. 1-acylglycerol acylhydrolase (EC 3.1.1.23), encoded by MGLL or ABHD12 or ABHD6. PMID 15272052, 8526865, 889853, 9341166. KEGG R01351.
- DHAP + acyl-CoA pool => acylglycerone-phosphate + CoA in the cytosol. Acyl-CoA:glycerone-phosphate O-acyltransferase (EC 2.3.1.42), encoded by GNPAT. KEGG R01013; MetaNetX MNXR97362.
- 1,2-diacylglycerol-LD-TAG pool + ATP => ADP + H+ + phosphatidate-LD-TAG pool in the cytosol. ATP:1,2-diacylglycerol 3-phosphotransferase (EC 2.7.1.107), encoded by DGKG or DGKA or DGKD or DGKH or DGKB or DGKQ or DGKZ or DGKE or DGKI. KEGG R02240.
- 1,2-diacylglycerol-LD-TAG pool + acyl-CoA pool => CoA + TAG-LD pool in the cytosol. acyl-CoA:1,2-diacyl-sn-glycerol O-acyltransferase (EC 2.3.1.20, 2.3.1.22), encoded by DGAT2 or MOGAT3 or MOGAT1 or MOGAT2 or DGAT1. PMID 9789033. KEGG R02251.
- H2O + TAG-LD pool => 1,2-diacylglycerol-LD-TAG pool + H+ + fatty acid pool in the cytosol. triacylglycerol acylhydrolase (EC 3.1.1.3), encoded by PNPLA4 or LIPE or PNPLA3 or LIPG or AADAC or DAGLA or DAGLB or LIPC or CEL or PNLIP or PNPLA2 or LIPF or PNLIPRP1 or PNLIPRP3 or PNLIPRP2. PMID 11812220, 15224187. KEGG R02250.
- 1,2-diacylglycerol-LD-TAG pool + H2O => 1-acylglycerol-LD-TG1 pool + H+ + fatty acid pool in the cytosol. 1,2-diacyl-sn-glycerol acylhydrolase (EC 3.1.1.3), encoded by PNPLA4 or LIPE or PNPLA3 or LIPG or AADAC or DAGLA or DAGLB or LIPC or CEL or PNLIP or PNPLA2 or LIPF or PNLIPRP1 or PNLIPRP3 or PNLIPRP2. PMID 11812220, 15224187. KEGG R02687.
- 1-acylglycerol-LD-TG1 pool + H2O => glycerol + H+ + fatty acid pool in the cytosol. 1-acylglycerol acylhydrolase (EC 3.1.1.23), encoded by MGLL or ABHD12 or ABHD6. PMID 15272052, 8526865, 889853, 9341166. KEGG R01351.

Genes: MGLL, ABHD12, SDC1, HSPG2, ABHD6, LPL, GPIHBP1, PNPLA4, LIPE, PNPLA3, LIPG, AADAC, DAGLA, DAGLB, LIPC, CEL, PNLIP, PNPLA2, LIPF, PNLIPRP1, PNLIPRP3, PNLIPRP2, GPD2, DGKG, DGKA, DGKD, DGKH, DGKB, DGKQ, DGKZ, DGKE, DGKI, DGAT2, MOGAT3, MOGAT1, MOGAT2, DGAT1, GNPAT